One subsystem of C3R17 (sirno/niche_expansion_data), a genome-scale metabolic model of an organism or community that the file does not name: 6 reactions and 4 genes.
The model file names no subsystems; reactions are grouped by the subsystem or pathway that their identifiers have in BiGG, VMH, KEGG or MetaCyc, so a group may be only a fragment of its pathway.

1. 4 hydroxyphenylacetate 3 monooxygenase FADH2, EC 1.14.14.9
   FADH2 + O2 + 4-Hydroxyphenylacetate -> FAD + H2O + 3-4-Dihydroxyphenylacetate  (cytosol)
   Genes: SEED_fig_6666666_289152_peg_3295

2. 3 4 dihydroxyphenylacetate 2 3 dioxygenase, EC 1.13.11.15
   O2 + 3-4-Dihydroxyphenylacetate -> H+ + 2-Hydroxy-5-carboxymethylmuconate-Semialdehyde  (cytosol)
   Genes: SEED_fig_6666666_289152_peg_3066

3. 4 carboxy 2 hydroxymuconate 6 semialdehyde dehydrogenase, EC 1.2.1.60
   H2O + NAD+ + 2-Hydroxy-5-carboxymethylmuconate-Semialdehyde -> 2 H+ + NADH + 5-Carboxymethyl-2-hydroxymuconate  (cytosol)

4. 5 carboxymethyl 2 hydroxymuconate delta isomerase, EC 5.3.3.10
   5-Carboxymethyl-2-hydroxymuconate -> 5-Carboxy-2-oxohept-3-enedioate  (cytosol)
   Genes: SEED_fig_6666666_289152_peg_1045

5. 5 carboxy 2 oxohept 3 enedioate decarboxylation
   H+ + 5-Carboxy-2-oxohept-3-enedioate -> CO2 + 2-Hydroxyhepta-2-4-dienedioate  (cytosol)
   Genes: SEED_fig_6666666_289152_peg_3137

6. 4 hydroxyphenylacetate 3 monooxygenase nadh, EC 1.14.14.9
   H+ + NADH + O2 + 4-Hydroxyphenylacetate -> H2O + NAD+ + 3-4-Dihydroxyphenylacetate  (cytosol)
   Genes: SEED_fig_6666666_289152_peg_3295

Subsystem: 4 hydroxyphenylacetate catabolism